One subsystem of KBase model GCF_000023785.1, a genome-scale metabolic model of Hirschia baltica ATCC 49814: 17 reactions and 10 genes.
The model file names no subsystems; reactions are grouped by the subsystem or pathway that their identifiers have in BiGG, VMH, KEGG or MetaCyc, so a group may be only a fragment of its pathway.

reaction | equation | compartment | EC | gene rule | PMID
(S)-3-Hydroxyhexadecanoyl-CoA:NAD+ oxidoreductase | NAD + (S)-3-Hydroxyhexadecanoyl-CoA ⇌ NADH + H+ + 3-Oxopalmitoyl-CoA | cytosol | 1.1.1.211, 1.1.1.35 | HBAL_RS04670 | -
myristoyl-CoA:acetylCoA C-myristoyltransferase | Acetyl-CoA + Myristoyl-CoA ⇌ CoA + 3-Oxopalmitoyl-CoA | cytosol | 2.3.1.155, 2.3.1.16 | HBAL_RS11080 and HBAL_RS04665 and HBAL_RS14275 | -
Hexanoyl-CoA:acetyl-CoA C-acyltransferase | Acetyl-CoA + Hexanoyl-CoA ⇌ CoA + 3-Oxooctanoyl-CoA | cytosol | 2.3.1.16 | HBAL_RS11080 and HBAL_RS04665 and HBAL_RS14275 | -
(S)-Hydroxyoctanoyl-CoA:NAD+ oxidoreductase | NAD + (S)-Hydroxyoctanoyl-CoA ⇌ NADH + H+ + 3-Oxooctanoyl-CoA | cytosol | 1.1.1.211, 1.1.1.35 | HBAL_RS04670 | -
(S)-Hydroxydecanoyl-CoA hydro-lyase | (S)-Hydroxydecanoyl-CoA ⇌ H2O + (2E)-Decenoyl-CoA | cytosol | 4.2.1.17, 4.2.1.74 | HBAL_RS07125 and HBAL_RS14255 and HBAL_RS15285 and HBAL_RS13575 and HBAL_RS12495 and HBAL_RS14365 | -
(S)-3-Hydroxydodecanoyl-CoA hydro-lyase | (S)-3-Hydroxydodecanoyl-CoA ⇌ H2O + (2E)-Dodecenoyl-CoA | cytosol | 4.2.1.17, 4.2.1.74 | HBAL_RS07125 and HBAL_RS14255 and HBAL_RS15285 and HBAL_RS13575 and HBAL_RS12495 and HBAL_RS14365 | -
(S)-3-Hydroxytetradecanoyl-CoA:NAD+ oxidoreductase | NAD + (S)-3-Hydroxytetradecanoyl-CoA ⇌ NADH + H+ + 3-Oxotetradecanoyl-CoA | cytosol | 1.1.1.211, 1.1.1.35 | HBAL_RS04670 | -
Lauroyl-CoA:acetyl-CoA C-acyltransferase | Acetyl-CoA + Lauroyl-CoA ⇌ CoA + 3-Oxotetradecanoyl-CoA | cytosol | 2.3.1.16 | HBAL_RS11080 and HBAL_RS04665 and HBAL_RS14275 | -
(S)-3-Hydroxyhexadecanoyl-CoA hydro-lyase | (S)-3-Hydroxyhexadecanoyl-CoA ⇌ H2O + (2E)-Hexadecenoyl-CoA | cytosol | 4.2.1.17, 4.2.1.74 | HBAL_RS07125 and HBAL_RS14255 and HBAL_RS15285 and HBAL_RS13575 and HBAL_RS12495 and HBAL_RS14365 | -
(S)-Hydroxydecanoyl-CoA:NAD+ oxidoreductase | NAD + (S)-Hydroxydecanoyl-CoA ⇌ NADH + H+ + 3-Oxodecanoyl-CoA | cytosol | 1.1.1.211, 1.1.1.35 | HBAL_RS04670 | -
Octanoyl-CoA:acetyl-CoA C-acyltransferase | Acetyl-CoA + Octanoyl-CoA ⇌ CoA + 3-Oxodecanoyl-CoA | cytosol | 2.3.1.16 | HBAL_RS11080 and HBAL_RS04665 and HBAL_RS14275 | -
(S)-Hydroxyoctanoyl-CoA hydro-lyase | (S)-Hydroxyoctanoyl-CoA ⇌ H2O + (2E)-Octenoyl-CoA | cytosol | 4.2.1.17, 4.2.1.74 | HBAL_RS07125 and HBAL_RS14255 and HBAL_RS15285 and HBAL_RS13575 and HBAL_RS12495 and HBAL_RS14365 | -
Decanoyl-CoA:acetyl-CoA C-acyltransferase | Acetyl-CoA + Decanoyl-CoA ⇌ CoA + 3-Oxododecanoyl-CoA | cytosol | 2.3.1.16 | HBAL_RS11080 and HBAL_RS04665 and HBAL_RS14275 | -
(S)-3-Hydroxydodecanoyl-CoA:NAD+ oxidoreductase | NAD + (S)-3-Hydroxydodecanoyl-CoA ⇌ NADH + H+ + 3-Oxododecanoyl-CoA | cytosol | 1.1.1.211, 1.1.1.35 | HBAL_RS04670 | -
(S)-Hydroxyhexanoyl-CoA:NAD+ oxidoreductase | NAD + (S)-Hydroxyhexanoyl-CoA ⇌ NADH + H+ + 3-Oxohexanoyl-CoA | cytosol | 1.1.1.211, 1.1.1.35 | HBAL_RS04670 | -
butanoyl-CoA:acetyl-CoA C-butanoyltransferase | Acetyl-CoA + Butyryl-CoA ⇌ CoA + 3-Oxohexanoyl-CoA | cytosol | 2.3.1.16, 2.3.1.9 | (HBAL_RS11080 and HBAL_RS04665 and HBAL_RS14275) or (HBAL_RS11080 and HBAL_RS04665 and HBAL_RS14275) | -
(S)-3-Hydroxytetradecanoyl-CoA hydro-lyase | (S)-3-Hydroxytetradecanoyl-CoA ⇌ H2O + (2E)-Tetradecenoyl-CoA | cytosol | 4.2.1.17, 4.2.1.74 | HBAL_RS07125 and HBAL_RS14255 and HBAL_RS15285 and HBAL_RS13575 and HBAL_RS12495 and HBAL_RS14365 | -

Subsystem: Fatty acid elongation